superpathway of phospholipid biosynthesis I (bacteria) in an organism or community that the file does not name
Subsystem of Generated from BioCyc Pathway/Genome Database (streppneumo/isp), a genome-scale metabolic model of an organism or community that the file does not name. It holds 8 reactions.
The model file names no subsystems; reactions are grouped by the subsystem or pathway that their identifiers have in BiGG, VMH, KEGG or MetaCyc, so a group may be only a fragment of its pathway.

1. 3-phosphatidyl-1'-glycerol-3'-phosphate synthase
   a CDP-diacylglycerol: + sn-glycerol-3-phosphate: C3H7O6P -> cytidine-5'-monophosphate: C9H12N3O8P + an L-1-phosphatidylglycerol-phosphate: + H+: H  (CCO-CYTOSOL)

2. PGP phosphatase
   an L-1-phosphatidylglycerol-phosphate: + H2O: H2O -> an L-1-phosphatidyl-glycerol: + phosphate: HO4P  (CCO-CYTOSOL)

3. CARDIOLIPSYN-RXN
   2 an L-1-phosphatidyl-glycerol: -> a cardiolipin: + glycerol: C3H8O3  (CCO-CYTOSOL)

4. CDP diglyceride pyrophosphorylase
   CTP: C9H12N3O14P3 + a 1,2-diacyl-sn-glycerol 3-phosphate: + H+: H -> a CDP-diacylglycerol: + diphosphate: HO7P2  (CCO-CYTOSOL)

5. sn-Glycerol-3-phosphate:NAD+ 2-oxidoreductase
   dihydroxyacetone phosphate: C3H5O6P + NAD(P)H: + H+: H -> sn-glycerol-3-phosphate: C3H7O6P + NAD(P)+:  (CCO-CYTOSOL)

6. Glycerol-3-phosphate O-acyltransferase
   an acyl-[acyl-carrier protein]: + sn-glycerol-3-phosphate: C3H7O6P <-> a 1-acyl-sn-glycerol 3-phosphate: + a holo-[acyl-carrier protein]:  (CCO-CYTOSOL)

7. 1-acyl-sn-glycero-3-phosphate acyltransferase
   a long-chain acyl-CoA: + a 1-acyl-sn-glycerol 3-phosphate: -> a 1,2-diacyl-sn-glycerol 3-phosphate: + coenzyme A: C21H32N7O16P3S  (CCO-CYTOSOL)

8. stearoyl-glycerol-3-phosphate O-acyltransferase
   a long-chain acyl-CoA: + sn-glycerol-3-phosphate: C3H7O6P -> a 1-acyl-sn-glycerol 3-phosphate: + coenzyme A: C21H32N7O16P3S  (CCO-CYTOSOL)